SRR9274992.asm1 (Gibbons-Lab/2021_microbiome_course_data): Murein Recycling
Organism: an organism or community that the file does not name
22 reactions and 9 genes.
The model file names no subsystems; reactions are grouped by the subsystem or pathway that their identifiers have in BiGG, VMH, KEGG or MetaCyc, so a group may be only a fragment of its pathway.

reaction | equation | compartment | EC | gene rule | PMID
ALAALAD: D-alanine-D-alanine dipeptidase | D-Alanyl-D-alanine + H2O => 2 D-Alanine | cytosol | 3.4.13.22 | k141_41_73 | -
LALGP: L-alanyl-gamma-L-glutamate peptidase | L-alanine-L-glutamate + H2O => L-Alanine + L-Glutamate | cytosol | 3.4.13.18 | - | -
MDDEP2pp: Murein D,D-endopeptidase (murein3px4p) (periplasm) | H2O + Two disacharide linked murein units, tripeptide crosslinked tetrapeptide (A2pm->D-ala) (middle of chain) => Two linked disacharide tetrapeptide and tripeptide murein units (uncrosslinked, middle of chain) | periplasm | - | - | -
MLTGY2pp: Murein lytic transglycosylase (murein4p3p) (periplasm) | Two linked disacharide tetrapeptide and tripeptide murein units (uncrosslinked, middle of chain) => N-Acetyl-D-glucosamine(anhydrous)N-Acetylmuramyl-tripeptide + N-Acetyl-D-glucosamine(anhydrous)N-Acetylmuramyl-tetrapeptide | periplasm | - | - | -
AGM3PApp: N-Acetyl-D-glucosamine(anhydrous)N-Acetylmuramyl-tripeptide amidase (periplasm) | N-Acetyl-D-glucosamine(anhydrous)N-Acetylmuramyl-tripeptide + H2O => L-alanine-D-glutamate-meso-2,6-diaminoheptanedioate + N-Acetyl-D-glucosamine(anhydrous)N-Acetylmuramic acid | periplasm | - | - | -
3PEPTabcpp: Tripeptide (LalaDgluMdap) transport via ABC system (periplasm) | L-alanine-D-glutamate-meso-2,6-diaminoheptanedioate [periplasm] + ATP [cytosol] + H2O [cytosol] => L-alanine-D-glutamate-meso-2,6-diaminoheptanedioate [cytosol] + ADP [cytosol] + H+ [cytosol] + Phosphate [cytosol] | several | - | k141_19_100 or (k141_19_100 and k141_49_182) or (k141_19_100 and k141_19_62 and k141_22_34) or (k141_19_100 and k141_22_34 and k141_49_182) or (k141_19_100 and k141_49_182 and k141_49_183) or (k141_22_34 and k141_49_179 and k141_49_182) | -
UM3PL: UDP-N-acetylmuramate:L-alanyl-gamma-D-glutamyl-meso-diaminopimelate ligase | L-alanine-D-glutamate-meso-2,6-diaminoheptanedioate + ATP + UDP-N-acetylmuramate => ADP + H+ + Phosphate + UDP-N-acetylmuramoyl-L-alanyl-D-gamma-glutamyl-meso-2,6-diaminopimelate | cytosol | - | k141_6_34 | -
AGMt2pp: GlcNAc-anhMurNAc transport in via proton symport (periplasm) | N-Acetyl-D-glucosamine(anhydrous)N-Acetylmuramic acid [periplasm] + H+ [periplasm] => N-Acetyl-D-glucosamine(anhydrous)N-Acetylmuramic acid [cytosol] + H+ [cytosol] | several | - | - | -
AGMH: N-Acetyl-D-glucosamine(anhydrous)N-Acetylmuramyl beta -1,4-N-acetylglucosaminidase | N-Acetyl-D-glucosamine(anhydrous)N-Acetylmuramic acid + H2O => N-Acetyl-D-glucosamine + 1,6-anhydrous-N-Acetylmuramate | cytosol | - | k141_19_117 | -
ACGAMK: N-acetylglucosamine kinase | N-Acetyl-D-glucosamine + ATP => N-Acetyl-D-glucosamine 6-phosphate + ADP + H+ | cytosol | 2.7.1.59 | - | -
ANHMK: 1,6-anhydrous-N-Acetylmuramate kinase | 1,6-anhydrous-N-Acetylmuramate + ATP + H2O => N-acetylmuramate 6-phosphate + ADP + H+ | cytosol | - | - | -
AGM3Pt2pp: GlcNAc-anhMurNAc tripeptide transport in via proton symport (periplasm) | N-Acetyl-D-glucosamine(anhydrous)N-Acetylmuramyl-tripeptide [periplasm] + H+ [periplasm] => N-Acetyl-D-glucosamine(anhydrous)N-Acetylmuramyl-tripeptide [cytosol] + H+ [cytosol] | several | - | - | -
AGM3PH: N-Acetyl-D-glucosamine(anhydrous)N-Acetylmuramyl-tripeptide beta -1,4-N-acetylglucosaminidase | N-Acetyl-D-glucosamine(anhydrous)N-Acetylmuramyl-tripeptide + H2O => N-Acetyl-D-glucosamine + 1,6-anhydrous-N-Acetylmuramyl-tripeptide | cytosol | - | k141_19_117 | -
AM3PA: Anhydrous-N-Acetylmuramyl-tripeptide amidase | 1,6-anhydrous-N-Acetylmuramyl-tripeptide + H2O => L-alanine-D-glutamate-meso-2,6-diaminoheptanedioate + 1,6-anhydrous-N-Acetylmuramate | cytosol | - | - | -
AGM4PApp: N-Acetyl-D-glucosamine(anhydrous)N-Acetylmuramyl-tetrapeptide amidase (periplasm) | N-Acetyl-D-glucosamine(anhydrous)N-Acetylmuramyl-tetrapeptide + H2O => L-alanine-D-glutamate-meso-2,6-diaminoheptanedioate-D-alanine + N-Acetyl-D-glucosamine(anhydrous)N-Acetylmuramic acid | periplasm | - | - | -
4PEPTabcpp: Tetrapeptide (LalaDgluMdapDala) transport via ABC system (periplasm) | L-alanine-D-glutamate-meso-2,6-diaminoheptanedioate-D-alanine [periplasm] + ATP [cytosol] + H2O [cytosol] => L-alanine-D-glutamate-meso-2,6-diaminoheptanedioate-D-alanine [cytosol] + ADP [cytosol] + H+ [cytosol] + Phosphate [cytosol] | several | - | k141_19_100 or (k141_19_100 and k141_49_182) or (k141_19_100 and k141_19_62 and k141_49_183) or (k141_19_100 and k141_49_182 and k141_49_183) or (k141_49_179 and k141_49_182 and k141_49_183) | -
UM4PL: UDP-N-acetylmuramate:L-alanyl-gamma-D-glutamyl-meso-diaminopimelate-D-alanine ligase | L-alanine-D-glutamate-meso-2,6-diaminoheptanedioate-D-alanine + ATP + UDP-N-acetylmuramate => ADP + H+ + Phosphate + UDP-N-acetylmuramoyl-L-alanyl-D-gamma-glutamyl-meso-2,6-diaminopimelate-D-alanine | cytosol | - | k141_6_34 | -
UM4PCP: UDP-N-acetylmuramoyl-L-alanyl-D-gamma-glutamyl-meso-2,6-diaminopimelate-D-alanine L,D-carboxypeptidase | H2O + UDP-N-acetylmuramoyl-L-alanyl-D-gamma-glutamyl-meso-2,6-diaminopimelate-D-alanine => D-Alanine + UDP-N-acetylmuramoyl-L-alanyl-D-gamma-glutamyl-meso-2,6-diaminopimelate | cytosol | - | - | -
AGM4Pt2pp: GlcNAc-anhMurNAc tetrapeptide transport in via proton symport (periplasm) | N-Acetyl-D-glucosamine(anhydrous)N-Acetylmuramyl-tetrapeptide [periplasm] + H+ [periplasm] => N-Acetyl-D-glucosamine(anhydrous)N-Acetylmuramyl-tetrapeptide [cytosol] + H+ [cytosol] | several | - | - | -
AGM4PH: N-Acetyl-D-glucosamine(anhydrous)N-Acetylmuramyl-tetrapeptide beta -1,4-N-acetylglucosaminidase | N-Acetyl-D-glucosamine(anhydrous)N-Acetylmuramyl-tetrapeptide + H2O => N-Acetyl-D-glucosamine + 1,6-anhydrous-N-Acetylmuramyl-tetrapeptide | cytosol | - | k141_19_117 | -
AM4PA: Anhydrous-N-Acetylmuramyl-tetrapeptide amidase | 1,6-anhydrous-N-Acetylmuramyl-tetrapeptide + H2O => L-alanine-D-glutamate-meso-2,6-diaminoheptanedioate-D-alanine + 1,6-anhydrous-N-Acetylmuramate | cytosol | - | - | -
MLDEP2pp: Murein L,D-endopeptidase (murein5px3p) (periplasm) | H2O + Two disacharide linked murein units, pentapeptide corsslinked tripeptide (A2pm->A2pm) (middle of chain) => Two linked disacharide pentapeptide and tripeptide murein units (uncrosslinked, middle of chain) | periplasm | - | - | -